One subsystem of AGORA 1.03 Micrococcus luteus NCTC 2665, a genome-scale metabolic model of Micrococcus luteus NCTC 2665: 9 reactions and 5 genes.

reaction | equation | compartment | EC | gene rule | PMID
Adenosine Deaminase | Adenosine + Water + proton => Inosine + Ammonium | cytosol | 3.5.4.4 | g.1629.peg.1610 | -
Purine-Nucleoside Phosphorylase (Inosine) | Inosine + hydrogenphosphate <=> Hypoxanthine + alpha-D-Ribose 1-phosphate | cytosol | 2.4.2.1, 2.4.2.15 | g.1629.peg.1996 | -
Purine-Nucleoside Phosphorylase (Deoxyinosine) | Deoxyinosine + hydrogenphosphate <=> 2-Deoxy-D-ribose 1-phosphate + Hypoxanthine | cytosol | 2.4.2.1, 2.4.2.4 | g.1629.peg.1996 | -
Purine-Nucleoside Phosphorylase (Deoxyadenosine) | 2-deoxyadenosine + hydrogenphosphate <=> 2-Deoxy-D-ribose 1-phosphate + Adenine | cytosol | 2.4.2.1 | g.1629.peg.1996 | -
Purine-Nucleoside Phosphorylase (Deoxyguanosine) | Deoxyguanosine + hydrogenphosphate <=> 2-Deoxy-D-ribose 1-phosphate + Guanine | cytosol | 2.4.2.1, 2.4.2.4 | g.1629.peg.1996 | -
Guanine Deaminase | Guanine + Water + proton => Ammonium + Xanthine | cytosol | 3.5.4.3 | g.1629.peg.1610 | -
Xanthine phosphoribosyltransferase, reversible | Diphosphate + Xanthosine 5-phosphate <=> 5-Phospho-alpha-D-ribose 1-diphosphate + Xanthine | cytosol | - | g.1629.peg.120 | -
Purine-Nucleoside Phosphorylase (Guanosine) | Guanosine + hydrogenphosphate <=> Guanine + alpha-D-Ribose 1-phosphate | cytosol | 2.4.2.1, 2.4.2.15 | g.1629.peg.1996 | -
adenosine hydrolase | Adenosine + Water => Adenine + D-ribose | cytosol | 3.2.2.1, 3.2.2.7, 3.2.2.8 | g.1629.peg.1649 or g.1629.peg.1815 | -

Subsystem: Purine catabolism